Automatically generated model for Zebrafish-Liver-dko - Zebrafish-Liver-dko (SimonLammmm/ad-pd-retinoid): Steroid hormone biosynthesis
Organism: an organism or community that the file does not name
17 reactions.
The model file names no subsystems; reactions are grouped by the subsystem or pathway that their identifiers have in BiGG, VMH, KEGG or MetaCyc, so a group may be only a fragment of its pathway.

1. Estradiol-17beta:NAD+ 17-oxidoreductase [endoplasmic reticulum membrane], EC 1.1.1.62
   NAD+ + Estradiol c <-> NADH + H+ + Estrone c  (cytoplasm)

2. [endoplasmic reticulum membrane], EC 1.14.14.1
   NADH + O2 + H+ + Estrone c -> H2O + NAD+ + 2-Hydroxyestrone  (cytoplasm)

3. [endoplasmic reticulum membrane], EC 1.14.14.1
   NADPH + O2 + H+ + Estrone c <-> H2O + NADP+ + 2-Hydroxyestrone  (cytoplasm)

4. [endoplasmic reticulum membrane], EC 1.14.14.1
   NADPH + O2 + H+ + Estrone c -> H2O + NADP+ + 16alpha-Hydroxyestrone  (cytoplasm)

5. Estriol:NAD+ 17-oxidoreductase [endoplasmic reticulum membrane], EC 1.1.1.62
   NAD+ + Estriol c <-> NADH + H+ + 16alpha-Hydroxyestrone  (cytoplasm)

6. Estradiol-17beta:NAD+ 17-oxidoreductase [mitochondrial inner membrane], EC 1.1.1.62
   NAD+ + Estradiol c <-> NADH + H+ + Estrone c  (mitochondrial matrix)

7. Estradiol-17beta:NADP+ 17-oxidoreductase [mitochondrial inner membrane], EC 1.1.1.62
   NADP+ + Estradiol c <-> NADPH + H+ + Estrone c  (mitochondrial matrix)

8. Cortisol:NAD+ 11-oxidoreductase [endoplasmic reticulum membrane], EC 1.1.1.146
   NAD+ [cytoplasm] + Crtsl c [membrane] -> NADH [cytoplasm] + H+ [cytoplasm] + Cortsn r [membrane]

9. Cortisol:NADP+ 11-oxidoreductase [endoplasmic reticulum membrane], EC 1.1.1.146
   NADP+ [cytoplasm] + Crtsl c [membrane] <-> NADPH [cytoplasm] + H+ [cytoplasm] + Cortsn r [membrane]

10. [endoplasmic reticulum membrane], EC 1.14.14.1
   NADH + O2 + H+ + Estradiol c -> H2O + NAD+ + 2-OH-Estradiol  (cytoplasm)

11. [endoplasmic reticulum membrane], EC 1.14.14.1
   NADPH + O2 + H+ + Estradiol c <-> H2O + NADP+ + 2-OH-Estradiol  (cytoplasm)

12. [endoplasmic reticulum membrane], EC 1.14.14.1
   NADH + O2 + H+ + Estradiol c <-> H2O + NAD+ + 2-OH-Estradiol  (endoplasmic reticulum lumen)

13. [endoplasmic reticulum membrane], EC 1.14.14.1
   NADPH + O2 + H+ + Estradiol c <-> H2O + NADP+ + Estriol c  (cytoplasm)

14. Estriol:NADP+ 17-oxidoreductase [endoplasmic reticulum membrane], EC 1.1.1.62
   NADP+ + Estriol c -> NADPH + H+ + 16alpha-Hydroxyestrone  (cytoplasm)

15. [endoplasmic reticulum membrane], EC 1.14.14.1
   NADPH + O2 + H+ + Estradiol c -> H2O + NADP+ + 2-OH-Estradiol  (endoplasmic reticulum lumen)

16. Estriol:NAD+ 17-oxidoreductase [mitochondrial inner membrane], EC 1.1.1.62
   NAD+ + Estriol c <-> NADH + H+ + 16alpha-Hydroxyestrone  (mitochondrial matrix)

17. Estriol:NADP+ 17-oxidoreductase [mitochondrial inner membrane], EC 1.1.1.62
   NADP+ + Estriol c -> NADPH + H+ + 16alpha-Hydroxyestrone  (mitochondrial matrix)